Pathway: Tryptophan metabolism - Enterobacter ludwigii EN-119
KEGG pathway elg00380
Organism: Enterobacter ludwigii EN-119 (Prokaryotes > Bacteria > Enterobacteria > Enterobacter)
The steps and any description are KEGG's general ones. This genome's genes are matched to them by orthology.
Class: Metabolism > Amino acid metabolism

Reactions
  3-Hydroxyanthranilate => Cinnavalininate. 2 3-Hydroxyanthranilate + 4 Oxygen <=> Cinnavalininate + 2 Superoxide + 2 Hydrogen peroxide + 2 H+ (R02670, EC 1.11.1.21, 1.11.1.6). Catalysed by catalase: BH714_01775, BH714_05320; catalase-peroxidase: BH714_14565.
  Indolepyruvate => Indole-3-acetaldehyde. Indolepyruvate <=> Indole-3-acetaldehyde + CO2 (R01974, EC 4.1.1.74). Catalysed by indolepyruvate decarboxylase: BH714_12275.
  Indole-3-acetaldehyde => Indole-3-acetate. Indole-3-acetaldehyde + NAD+ + H2O <=> Indole-3-acetate + NADH + H+ (R02678, EC 1.2.1.3). Catalysed by aldehyde dehydrogenase (NAD+): BH714_17530.
  2-Oxoadipate => Glutaryl-CoA. 2-Oxoadipate + CoA + NAD+ <=> Glutaryl-CoA + CO2 + NADH + H+ (R01933, EC 1.2.1.-). Catalysed by dihydrolipoyl dehydrogenase: BH714_18505; 2-oxoglutarate dehydrogenase E2 component (dihydrolipoamide succinyltransferase): BH714_02495.
  Crotonoyl-CoA => (S)-3-Hydroxybutanoyl-CoA. (S)-3-Hydroxybutanoyl-CoA <=> Crotonoyl-CoA + H2O (R03026, EC 4.2.1.17). Catalysed by enoyl-CoA hydratase: BH714_06545; 3-hydroxyacyl-CoA dehydrogenase / enoyl-CoA hydratase / 3-hydroxybutyryl-CoA epimerase: BH714_12100; 3-hydroxyacyl-CoA dehydrogenase / enoyl-CoA hydratase / 3-hydroxybutyryl-CoA epimerase / enoyl-CoA isomerase: BH714_23300.
  (S)-3-Hydroxybutanoyl-CoA => Acetoacetyl-CoA. (S)-3-Hydroxybutanoyl-CoA + NAD+ <=> Acetoacetyl-CoA + NADH + H+ (R01975, EC 1.1.1.35). Catalysed by 3-hydroxyacyl-CoA dehydrogenase / enoyl-CoA hydratase / 3-hydroxybutyryl-CoA epimerase: BH714_12100; 3-hydroxyacyl-CoA dehydrogenase / enoyl-CoA hydratase / 3-hydroxybutyryl-CoA epimerase / enoyl-CoA isomerase: BH714_23300.
  Acetoacetyl-CoA => Acetyl-CoA. 2 Acetyl-CoA <=> CoA + Acetoacetyl-CoA (R00238, EC 2.3.1.9). Catalysed by acetyl-CoA C-acetyltransferase: BH714_05455, BH714_21480.
  5-Hydroxyindoleacetaldehyde => 5-Hydroxyindoleacetate. 5-Hydroxyindoleacetaldehyde + NAD+ + H2O <=> 5-Hydroxyindoleacetate + H+ + NADH (R04903, EC 1.2.1.3). Catalysed by aldehyde dehydrogenase (NAD+): BH714_17530.
